A KEGG organism pathway
Organism: Halotalea alkalilenta (Prokaryotes > Bacteria > other Gammaproteobacteria > Halotalea)
Genes are placed on KEGG's reference pathway by orthology. The organism may not use every step.
Only part of this genome's gene assignments is listed here. (part 2 of 2)

Further reactions:
Hydroxymethylbilane <=> Uroporphyrinogen III. Hydroxymethylbilane <=> Uroporphyrinogen III + H2O (R03165, EC 4.2.1.75). Catalysed by uroporphyrinogen-III synthase: A5892_04280.
Uroporphyrinogen III <=> Precorrin 2. 2 S-Adenosyl-L-methionine + Uroporphyrinogen III <=> 2 S-Adenosyl-L-homocysteine + Precorrin 2 (R03194, EC 2.1.1.107). Catalysed by uroporphyrin-III C-methyltransferase: A5892_10370; uroporphyrin-III C-methyltransferase: A5892_04285.
Isocitrate <=> Glyoxylate. Isocitrate <=> Succinate + Glyoxylate (R00479, EC 4.1.3.1). Catalysed by isocitrate/methylisocitrate lyase: A5892_18550.
Isocitrate <=> 2-Oxoglutarate. Isocitrate + NAD+ <=> 2-Oxoglutarate + CO2 + NADH + H+ (R00709, EC 1.1.1.41). Catalysed by isocitrate dehydrogenase (NAD+): A5892_01050.
3-Phospho-D-glycerate <=> 3-Phosphonooxypyruvate. 3-Phospho-D-glycerate + NAD+ <=> 3-Phosphonooxypyruvate + NADH + H+ (R01513, EC 1.1.1.95). Catalysed by D-3-phosphoglycerate dehydrogenase / 2-oxoglutarate reductase: A5892_03570, A5892_17185.
Glycerone phosphate <=> Methylglyoxal. Glycerone phosphate <=> Methylglyoxal + Orthophosphate (R01016, EC 4.2.3.3). Catalysed by methylglyoxal synthase: A5892_10785.
D-Fructose 6-phosphate <=> D-Erythrose 4-phosphate. D-Fructose 6-phosphate + Orthophosphate <=> Acetyl phosphate + D-Erythrose 4-phosphate + H2O (R00761, EC 4.1.2.22). Catalysed by xylulose-5-phosphate/fructose-6-phosphate phosphoketolase: A5892_05960.
D-Fructose 6-phosphate <=> D-Fructose 1,6-bisphosphate. Diphosphate + D-Fructose 6-phosphate <=> Orthophosphate + D-Fructose 1,6-bisphosphate (R00764, EC 2.7.1.90). Catalysed by ATP-dependent phosphofructokinase / diphosphate-dependent phosphofructokinase: A5892_10675.
D-Ribose 5-phosphate <=> 5-Phospho-alpha-D-ribose 1-diphosphate. ATP + D-Ribose 5-phosphate <=> AMP + 5-Phospho-alpha-D-ribose 1-diphosphate (R01049, EC 2.7.6.1). Catalysed by ribose-phosphate pyrophosphokinase: A5892_08325.
L-Serine <=> O-Acetyl-L-serine. L-Serine + Acetyl-CoA <=> O-Acetyl-L-serine + CoA (R00586, EC 2.3.1.30). Catalysed by serine O-acetyltransferase: A5892_01980, A5892_15050, A5892_17810.
Hydrogen sulfide + O-Acetyl-L-serine <=> Acetate + L-Cysteine. O-Acetyl-L-serine + Hydrogen sulfide <=> L-Cysteine + Acetate (R00897, EC 2.5.1.47). Catalysed by cysteine synthase: A5892_14905.
L-Serine <=> 5,10-Methylenetetrahydromethanopterin. L-Serine + 5,6,7,8-Tetrahydromethanopterin <=> 5,10-Methylenetetrahydromethanopterin + Glycine + H2O (R09099, EC 2.1.2.1). Catalysed by glycine hydroxymethyltransferase: glyA.
2-Phospho-D-glycerate <=> 3-Phospho-D-glycerate (R01518, EC 5.4.2.11). Catalysed by 2,3-bisphosphoglycerate-dependent phosphoglycerate mutase: gpmA (A5892_18705).
6-Phospho-D-gluconate <=> 6-Phospho-2-dehydro-D-gluconate. 6-Phospho-D-gluconate + NAD+ <=> 6-Phospho-2-dehydro-D-gluconate + NADH + H+ (R02032, EC 1.1.1.43). Catalysed by phosphogluconate 2-dehydrogenase: A5892_14845.
6-Phospho-D-gluconate <=> 6-Phospho-2-dehydro-D-gluconate. 6-Phospho-D-gluconate + NADP+ <=> 6-Phospho-2-dehydro-D-gluconate + NADPH + H+ (R02034, EC 1.1.1.43). Catalysed by phosphogluconate 2-dehydrogenase: A5892_14845.
alpha-D-Glucose 6-phosphate <=> beta-D-Fructose 6-phosphate (R02740, EC 5.3.1.9). Catalysed by glucose-6-phosphate isomerase: A5892_07430.
4-Hydroxybenzoate <=> Phenol. 4-Hydroxybenzoate <=> Phenol + CO2 (R01238, EC 4.1.1.61). Catalysed by flavin prenyltransferase: A5892_09570.
Formate <=> CO2. Formate + NAD+ <=> H+ + CO2 + NADH (R00519, EC 1.17.1.9). Catalysed by formate dehydrogenase major subunit: A5892_09810, A5892_09815.
2,3-Dihydroxytoluene <=> 2-Hydroxy-6-keto-2,4-heptadienoate. 2,3-Dihydroxytoluene + Oxygen <=> 2-Hydroxy-6-keto-2,4-heptadienoate (R04089, EC 1.13.11.2). Catalysed by catechol 2,3-dioxygenase: A5892_07280.
S-(Hydroxymethyl)glutathione <=> S-Formylglutathione. S-(Hydroxymethyl)glutathione + NAD+ <=> S-Formylglutathione + NADH + H+ (R06983, EC 1.1.1.284). Catalysed by S-(hydroxymethyl)glutathione dehydrogenase / alcohol dehydrogenase: A5892_13335.
S-Formylglutathione <=> Formate. S-Formylglutathione + H2O <=> Formate + Glutathione (R00527, EC 3.1.2.12). Catalysed by S-formylglutathione hydrolase: A5892_14265.
D-Gluconic acid <=> 6-Phospho-D-gluconate. ATP + D-Gluconic acid <=> ADP + 6-Phospho-D-gluconate (R01737, EC 2.7.1.12). Catalysed by gluconokinase: A5892_01170.
2-Keto-D-gluconic acid <=> 6-Phospho-2-dehydro-D-gluconate. ATP + 2-Keto-D-gluconic acid <=> ADP + 6-Phospho-2-dehydro-D-gluconate (R02658, EC 2.7.1.13). Catalysed by dehydrogluconokinase: A5892_14835.
D-Gluconic acid <=> 2-Keto-D-gluconic acid. D-Gluconic acid + FAD <=> 2-Keto-D-gluconic acid + FADH2 (R01741, EC 1.1.99.3). Catalysed by gluconate 2-dehydrogenase alpha chain: A5892_04685; gluconate 2-dehydrogenase gamma chain: A5892_04690.
L-Aspartate 4-semialdehyde <=> (2S,4S)-4-Hydroxy-2,3,4,5-tetrahydrodipicolinate. L-Aspartate 4-semialdehyde + Pyruvate <=> (2S,4S)-4-Hydroxy-2,3,4,5-tetrahydrodipicolinate + H2O (R10147, EC 4.3.3.7). Catalysed by 4-hydroxy-tetrahydrodipicolinate synthase: A5892_16125.
5-Hydroxyectoine <=> (2S,3S)-2-Acetamido-3-hydroxy-4-aminobutyrate. 5-Hydroxyectoine + H2O <=> (2S,3S)-2-Acetamido-3-hydroxy-4-aminobutyrate (R13638, EC 3.5.4.44). Catalysed by ectoine hydrolase: A5892_06415.
(2S,3S)-2-Acetamido-3-hydroxy-4-aminobutyrate <=> 4-Amino-L-allothreonine. (2S,3S)-2-Acetamido-3-hydroxy-4-aminobutyrate + H2O <=> 4-Amino-L-allothreonine + Acetate (R13639, EC 3.5.1.125). Catalysed by N2-acetyl-L-2,4-diaminobutanoate deacetylase: A5892_06420.
3-Hydroxypimeloyl-CoA <=> 3-Oxopimeloyl-CoA. 3-Hydroxypimeloyl-CoA + NAD+ <=> 3-Oxopimeloyl-CoA + NADH + H+ (R05305, EC 1.1.1.35). Catalysed by 3-hydroxyacyl-CoA dehydrogenase / enoyl-CoA hydratase / 3-hydroxybutyryl-CoA epimerase: A5892_05420; 3-hydroxyacyl-CoA dehydrogenase: A5892_18030.
3-Oxopimeloyl-CoA <=> Glutaryl-CoA. 3-Oxopimeloyl-CoA + CoA <=> Glutaryl-CoA + Acetyl-CoA (R05586, EC 2.3.1.16). Catalysed by acetyl-CoA acyltransferase: A5892_18035.
Xanthine <=> Urate. Xanthine + NAD+ + H2O <=> Urate + NADH + H+ (R02103, EC 1.17.1.4). Catalysed by xanthine dehydrogenase YagR molybdenum-binding subunit: A5892_04930; xanthine dehydrogenase YagS FAD-binding subunit: A5892_04925; xanthine dehydrogenase small subunit: A5892_11475; xanthine dehydrogenase large subunit: A5892_11470.
5-Hydroxyisourate <=> 5-Hydroxy-2-oxo-4-ureido-2,5-dihydro-1H-imidazole-5-carboxylate. 5-Hydroxyisourate + H2O <=> 5-Hydroxy-2-oxo-4-ureido-2,5-dihydro-1H-imidazole-5-carboxylate (R06601, EC 3.5.2.17). Catalysed by 5-hydroxyisourate hydrolase: A5892_11455.
(S)-Allantoin <=> Allantoate. (S)-Allantoin + H2O <=> Allantoate (R02425, EC 3.5.2.5). Catalysed by allantoinase: A5892_11510.
Ammonia <=> L-Glutamine. ATP + L-Glutamate + Ammonia <=> ADP + Orthophosphate + L-Glutamine (R00253, EC 6.3.1.2). Catalysed by glutamine synthetase: glnA (A5892_00965), A5892_08405.
(S)-Ureidoglycolate <=> Oxalureate. (S)-Ureidoglycolate + NAD+ <=> Oxalureate + NADH + H+ (R02935, EC 1.1.1.350). Catalysed by ureidoglycolate dehydrogenase (NAD+): A5892_02585.
(S)-Ureidoglycolate <=> Oxalureate. (S)-Ureidoglycolate + NADP+ <=> Oxalureate + NADPH + H+ (R02936, EC 1.1.1.154). Catalysed by ureidoglycolate dehydrogenase (NAD+): A5892_02585.
Allantoate <=> (S)-Ureidoglycine. Allantoate + H2O <=> (S)-Ureidoglycine + Ammonia + CO2 (R02423, EC 3.5.3.9). Catalysed by allantoate deiminase: A5892_11445.
(S)-Allantoin <=> (R)(-)-Allantoin (R03925, EC 5.1.99.3). Catalysed by allantoin racemase: A5892_11515.
Urate <=> 5-Hydroxyisourate. Urate + NADH + H+ + Oxygen <=> 5-Hydroxyisourate + NAD+ + H2O (R09514, EC 1.14.13.113). Catalysed by FAD-dependent urate hydroxylase: A5892_01090; FAD-dependent urate hydroxylase: A5892_03615.
Acrylic acid <=> Acrylamide. Acrylic acid + Ammonia <=> Acrylamide + H2O (R05551, EC 3.5.1.4). Catalysed by amidase: A5892_00335, A5892_01675, A5892_02580, A5892_07580, A5892_11505, A5892_12065, amiE (A5892_18085).
Acrylamide <=> Acrylonitrile. Acrylamide <=> Acrylonitrile + H2O (R05379, EC 4.2.1.84). Catalysed by nitrile hydratase subunit alpha: A5892_00330; nitrile hydratase subunit beta: A5892_00325.
3'-Phosphoadenylyl sulfate <=> Adenylyl sulfate. 3'-Phosphoadenylyl sulfate + H2O <=> Adenylyl sulfate + Orthophosphate (R00508, EC 3.1.3.7). Catalysed by 3'(2'), 5'-bisphosphate nucleotidase: A5892_09445.
O-Succinyl-L-homoserine + Hydrogen sulfide <=> L-Homocysteine + Succinate (R01288, EC 2.5.1.-). Catalysed by O-succinylhomoserine sulfhydrylase: A5892_10285.
Hydrogen sulfide <=> Polysulfide. n Hydrogen sulfide + n Quinone <=> Polysulfide + n Hydroquinone (R10152, EC 1.8.5.4). Catalysed by sulfide:quinone oxidoreductase: A5892_02830.
Thiosulfate <=> Sulfite. Thiosulfate + Cyanide ion <=> Sulfite + Thiocyanate (R01931, EC 2.8.1.1). Catalysed by thiosulfate/3-mercaptopyruvate sulfurtransferase: A5892_01610, A5892_07600, A5892_11230, sseA (A5892_13155); thiosulfate sulfurtransferase: A5892_14580.
D-Glucose 1-phosphate <=> UDP-glucose. UTP + D-Glucose 1-phosphate <=> Diphosphate + UDP-glucose (R00289, EC 2.7.7.9). Catalysed by UTP--glucose-1-phosphate uridylyltransferase: A5892_10130, A5892_13805.
UDP-glucose <=> UDP-glucuronate. UDP-glucose + H2O + 2 NAD+ <=> UDP-glucuronate + 2 NADH + 2 H+ (R00286, EC 1.1.1.22). Catalysed by UDPglucose 6-dehydrogenase: A5892_13770.
O-Phospho-L-serine <=> L-Serine. O-Phospho-L-serine + H2O <=> L-Serine + Orthophosphate (R00582, EC 3.1.3.3). Catalysed by phosphoserine phosphatase: A5892_07450.
(R)-Lactate <=> Pyruvate. (R)-Lactate + NAD+ <=> Pyruvate + NADH + H+ (R00704, EC 1.1.1.28). Catalysed by D-lactate dehydrogenase (quinone): A5892_01490; D-lactate dehydrogenase: A5892_18430.
Ethanol <=> Acetaldehyde. Ethanol + NADP+ <=> Acetaldehyde + NADPH + H+ (R00746, EC 1.1.1.2). Catalysed by alcohol dehydrogenase (NADP+): A5892_01565.
Ethanol <=> Acetaldehyde. Ethanol + NAD+ <=> Acetaldehyde + NADH + H+ (R00754, EC 1.1.1.1). Catalysed by S-(hydroxymethyl)glutathione dehydrogenase / alcohol dehydrogenase: A5892_13335; alcohol dehydrogenase, propanol-preferring: A5892_15505, A5892_16570.
D-Fructose 1-phosphate <=> Glycerone phosphate. D-Fructose 1-phosphate <=> Glycerone phosphate + D-Glyceraldehyde (R02568, EC 4.1.2.13). Catalysed by fructose-bisphosphate aldolase, class II: A5892_00775; fructose-bisphosphate aldolase, class I: A5892_04915.
alpha-D-Glucose <=> beta-D-Glucose (R01602, EC 5.1.3.3). Catalysed by aldose 1-epimerase: A5892_01035.
beta-D-Glucose <=> D-Glucono-1,5-lactone. beta-D-Glucose + NAD+ <=> D-Glucono-1,5-lactone + NADH + H+ (R01520, EC 1.1.1.47). Catalysed by glucose 1-dehydrogenase: A5892_09500.
D-Glucono-1,5-lactone <=> D-Gluconic acid. D-Glucono-1,5-lactone + H2O <=> D-Gluconic acid (R01519, EC 3.1.1.17). Catalysed by gluconolactonase: A5892_00950.
beta-D-Glucose <=> D-Glucono-1,5-lactone. beta-D-Glucose + NADP+ <=> D-Glucono-1,5-lactone + NADPH + H+ (R01521, EC 1.1.1.47). Catalysed by glucose 1-dehydrogenase: A5892_09500.
beta-D-Glucose <=> beta-D-Glucose 6-phosphate. ATP + beta-D-Glucose <=> ADP + beta-D-Glucose 6-phosphate (R01600, EC 2.7.1.2). Catalysed by glucokinase: A5892_05935.
alpha-D-Glucose <=> alpha-D-Glucose 6-phosphate. ATP + alpha-D-Glucose <=> ADP + alpha-D-Glucose 6-phosphate (R01786, EC 2.7.1.2). Catalysed by glucokinase: A5892_05935.
D-Glucose 1-phosphate <=> alpha-D-Glucose 6-phosphate (R00959, EC 5.4.2.2). Catalysed by phosphoglucomutase: A5892_08490; phosphomannomutase / phosphoglucomutase: A5892_13730.
Butanoyl-CoA <=> Crotonoyl-CoA. Butanoyl-CoA + NAD+ <=> Crotonoyl-CoA + NADH + H+ (R01171, EC 1.3.1.44). Catalysed by enoyl-[acyl-carrier protein] reductase / trans-2-enoyl-CoA reductase (NAD+): A5892_17200.
Pyridoxamine <=> Pyridoxal. Pyridoxamine + H2O + Oxygen <=> Pyridoxal + Ammonia + Hydrogen peroxide (R01710, EC 1.4.3.5). Catalysed by pyridoxamine 5'-phosphate oxidase: A5892_12150.
Pyridoxine <=> Pyridoxal. Pyridoxine + Oxygen <=> Pyridoxal + Hydrogen peroxide (R01711, EC 1.4.3.5). Catalysed by pyridoxamine 5'-phosphate oxidase: A5892_12150.
L-Homoserine <=> O-Phospho-L-homoserine. ATP + L-Homoserine <=> ADP + O-Phospho-L-homoserine (R01771, EC 2.7.1.39). Catalysed by homoserine kinase type II: A5892_04745.
O-Phospho-L-homoserine <=> L-Threonine. O-Phospho-L-homoserine + H2O <=> L-Threonine + Orthophosphate (R01466, EC 4.2.3.1). Catalysed by threonine synthase: A5892_18865.
L-Threonine <=> Glycine. L-Threonine <=> Glycine + Acetaldehyde (R00751, EC 4.1.2.48). Catalysed by threonine aldolase: A5892_06160, A5892_14820.
L-Homoserine <=> L-Aspartate 4-semialdehyde. L-Homoserine + NAD+ <=> L-Aspartate 4-semialdehyde + NADH + H+ (R01773, EC 1.1.1.3). Catalysed by homoserine dehydrogenase: A5892_18870.
L-Homoserine <=> L-Aspartate 4-semialdehyde. L-Homoserine + NADP+ <=> L-Aspartate 4-semialdehyde + NADPH + H+ (R01775, EC 1.1.1.3). Catalysed by homoserine dehydrogenase: A5892_18870.
L-Homoserine <=> O-Succinyl-L-homoserine. Succinyl-CoA + L-Homoserine <=> CoA + O-Succinyl-L-homoserine (R01777, EC 2.3.1.46). Catalysed by homoserine O-acetyltransferase/O-succinyltransferase: metX (A5892_00050).
2,4-Diketo-3-deoxy-L-fuconate <=> (S)-Lactate. 2,4-Diketo-3-deoxy-L-fuconate + H2O <=> (S)-Lactate + Pyruvate (R10691, EC 3.7.1.26). Catalysed by 2,4-didehydro-3-deoxy-L-rhamnonate hydrolase: A5892_01330.
D-Mannonate <=> D-Fructuronate. D-Mannonate + NAD+ <=> D-Fructuronate + NADH + H+ (R02454, EC 1.1.1.57). Catalysed by fructuronate reductase: A5892_03035, A5892_05715.
Cyclohexanone <=> epsilon-Caprolactone. Cyclohexanone + Oxygen + NADPH + H+ <=> epsilon-Caprolactone + NADP+ + H2O (R02231, EC 1.14.13.22). Catalysed by cyclohexanone monooxygenase: A5892_10460.
epsilon-Caprolactone <=> 6-Hydroxyhexanoic acid. epsilon-Caprolactone + H2O <=> 6-Hydroxyhexanoic acid (R03751, EC 3.1.1.17). Catalysed by gluconolactonase: A5892_00950.
4-Hydroxyphenylacetate <=> 3,4-Dihydroxyphenylacetate. 4-Hydroxyphenylacetate + Oxygen + NADH + H+ <=> 3,4-Dihydroxyphenylacetate + NAD+ + H2O (R02698, EC 1.14.14.9). Catalysed by 4-hydroxyphenylacetate 3-monooxygenase: A5892_03490.
N-Succinyl-LL-2,6-diaminoheptanedioate <=> LL-2,6-Diaminoheptanedioate. N-Succinyl-LL-2,6-diaminoheptanedioate + H2O <=> Succinate + LL-2,6-Diaminoheptanedioate (R02734, EC 3.5.1.18). Catalysed by succinyl-diaminopimelate desuccinylase: A5892_05170.
LL-2,6-Diaminoheptanedioate <=> meso-2,6-Diaminoheptanedioate (R02735, EC 5.1.1.7). Catalysed by diaminopimelate epimerase: A5892_04180.
meso-2,6-Diaminoheptanedioate <=> L-Lysine. meso-2,6-Diaminoheptanedioate <=> L-Lysine + CO2 (R00451, EC 4.1.1.20). Catalysed by diaminopimelate decarboxylase: A5892_04185.
D-Fructose <=> D-Fructose 1-phosphate. Protein N(pi)-phospho-L-histidine + D-Fructose <=> Protein histidine + D-Fructose 1-phosphate (R03232, EC 2.7.1.202). Catalysed by fructose PTS system EIIBC or EIIC component: A5892_06205.
2-Hydroxycyclohexan-1-one <=> 1-Oxa-2-oxo-3-hydroxycycloheptane. NADPH + 2-Hydroxycyclohexan-1-one + H+ + Oxygen <=> NADP+ + 1-Oxa-2-oxo-3-hydroxycycloheptane + H2O (R06622, EC 1.14.13.22). Catalysed by cyclohexanone monooxygenase: A5892_10460.
D-Allose 6-phosphate <=> D-Allulose 6-phosphate (R09030, EC 5.3.1.6). Catalysed by ribose 5-phosphate isomerase B: A5892_00755, A5892_15490.
7-Methyl-3-oxo-6-octenoyl-CoA <=> 5-Methylhex-4-enoyl-CoA + Acetyl-CoA. 7-Methyl-3-oxo-6-octenoyl-CoA + CoA <=> 5-Methylhex-4-enoyl-CoA + Acetyl-CoA (R08091, EC 2.3.1.16). Catalysed by acetyl-CoA acyltransferase: A5892_18035.
(2E)-5-Methylhexa-2,4-dienoyl-CoA <=> 3-Hydroxy-5-methylhex-4-enoyl-CoA. (2E)-5-Methylhexa-2,4-dienoyl-CoA + H2O <=> 3-Hydroxy-5-methylhex-4-enoyl-CoA (R08093, EC 4.2.1.17). Catalysed by enoyl-CoA hydratase: A5892_10425; 3-hydroxyacyl-CoA dehydrogenase / enoyl-CoA hydratase / 3-hydroxybutyryl-CoA epimerase: A5892_05420.
3-Hydroxy-5-methylhex-4-enoyl-CoA <=> 5-Methyl-3-oxo-4-hexenoyl-CoA. 3-Hydroxy-5-methylhex-4-enoyl-CoA + NAD+ <=> 5-Methyl-3-oxo-4-hexenoyl-CoA + NADH + H+ (R08094, EC 1.1.1.35). Catalysed by 3-hydroxyacyl-CoA dehydrogenase / enoyl-CoA hydratase / 3-hydroxybutyryl-CoA epimerase: A5892_05420.
5-Methyl-3-oxo-4-hexenoyl-CoA <=> 3-Methylcrotonyl-CoA. 5-Methyl-3-oxo-4-hexenoyl-CoA + CoA <=> 3-Methylcrotonyl-CoA + Acetyl-CoA (R08095, EC 2.3.1.16). Catalysed by acetyl-CoA acyltransferase: A5892_18035.
4-Hydroxyphenylglyoxylate <=> 4-Hydroxybenzaldehyde. 4-Hydroxyphenylglyoxylate <=> 4-Hydroxybenzaldehyde + CO2 (R02672, EC 4.1.1.7). Catalysed by benzoylformate decarboxylase: A5892_06775.
O-Phospho-L-serine <=> 3-Phosphonooxypyruvate. O-Phospho-L-serine + 2-Oxoglutarate <=> 3-Phosphonooxypyruvate + L-Glutamate (R04173, EC 2.6.1.52). Catalysed by phosphoserine aminotransferase: A5892_08865.
2,3,4,5-Tetrahydrodipicolinate <=> (2S,4S)-4-Hydroxy-2,3,4,5-tetrahydrodipicolinate. 2,3,4,5-Tetrahydrodipicolinate + NAD+ + H2O <=> (2S,4S)-4-Hydroxy-2,3,4,5-tetrahydrodipicolinate + NADH + H+ (R04198, EC 1.17.1.8). Catalysed by 4-hydroxy-tetrahydrodipicolinate reductase: A5892_00215.
2,3,4,5-Tetrahydrodipicolinate <=> (2S,4S)-4-Hydroxy-2,3,4,5-tetrahydrodipicolinate. 2,3,4,5-Tetrahydrodipicolinate + NADP+ + H2O <=> (2S,4S)-4-Hydroxy-2,3,4,5-tetrahydrodipicolinate + NADPH + H+ (R04199, EC 1.17.1.8). Catalysed by 4-hydroxy-tetrahydrodipicolinate reductase: A5892_00215.
3-Chloro-cis,cis-muconate <=> Protoanemonin. 3-Chloro-cis,cis-muconate <=> Protoanemonin + Hydrochloric acid + CO2 (R05390, EC 5.5.1.1). Catalysed by muconate cycloisomerase: A5892_16475.
2,3,4,5-Tetrahydrodipicolinate <=> N-Succinyl-2-L-amino-6-oxoheptanedioate. Succinyl-CoA + 2,3,4,5-Tetrahydrodipicolinate + H2O <=> CoA + N-Succinyl-2-L-amino-6-oxoheptanedioate (R04365, EC 2.3.1.117). Catalysed by 2,3,4,5-tetrahydropyridine-2,6-dicarboxylate N-succinyltransferase: A5892_05175.
N-Succinyl-LL-2,6-diaminoheptanedioate <=> N-Succinyl-2-L-amino-6-oxoheptanedioate. N-Succinyl-LL-2,6-diaminoheptanedioate + 2-Oxoglutarate <=> N-Succinyl-2-L-amino-6-oxoheptanedioate + L-Glutamate (R04475, EC 2.6.1.17). Catalysed by acetylornithine/N-succinyldiaminopimelate aminotransferase: A5892_17510.
3-Sulfocatechol <=> 2-Hydroxymuconate. 3-Sulfocatechol + Oxygen + H2O <=> 2-Hydroxymuconate + Sulfite (R07795, EC 1.13.11.2). Catalysed by catechol 2,3-dioxygenase: A5892_07280.
Chloroacetaldehyde <=> Chloroacetic acid. Chloroacetaldehyde + NAD+ + H2O <=> Chloroacetic acid + NADH + H+ (R05286, EC 1.2.1.3). Catalysed by aldehyde dehydrogenase (NAD+): A5892_01990, A5892_04860, A5892_18290.
Chloroacetic acid <=> Glycolate. Chloroacetic acid + H2O <=> Glycolate + Hydrochloric acid (R05287, EC 3.8.1.2, 3.8.1.3). Catalysed by 2-haloacid dehalogenase: A5892_04850; haloacetate dehalogenase: A5892_04410.
4-Methylmuconolactone <=> 3-Methyl-cis,cis-hexadienedioate (R05300, EC 5.5.1.1). Catalysed by muconate cycloisomerase: A5892_16475.
trans-3-Chloro-2-propene-1-ol <=> trans-3-Chloroallyl aldehyde. trans-3-Chloro-2-propene-1-ol + NAD+ <=> trans-3-Chloroallyl aldehyde + NADH + H+ (R05233, EC 1.1.1.1). Catalysed by S-(hydroxymethyl)glutathione dehydrogenase / alcohol dehydrogenase: A5892_13335; alcohol dehydrogenase, propanol-preferring: A5892_15505, A5892_16570.
trans-3-Chloroallyl aldehyde <=> trans-3-Chloroacrylic acid. trans-3-Chloroallyl aldehyde + H2O <=> trans-3-Chloroacrylic acid + 2 H+ (R05237, EC 1.2.1.3). Catalysed by aldehyde dehydrogenase (NAD+): A5892_01990, A5892_04860, A5892_18290.
cis-3-Chloro-2-propene-1-ol <=> cis-3-Chloroallyl aldehyde. cis-3-Chloro-2-propene-1-ol + NAD+ <=> cis-3-Chloroallyl aldehyde + NADH + H+ (R05234, EC 1.1.1.1). Catalysed by S-(hydroxymethyl)glutathione dehydrogenase / alcohol dehydrogenase: A5892_13335; alcohol dehydrogenase, propanol-preferring: A5892_15505, A5892_16570.
cis-3-Chloroallyl aldehyde <=> cis-3-Chloroacrylic acid. cis-3-Chloroallyl aldehyde + H2O <=> cis-3-Chloroacrylic acid + 2 H+ (R05238, EC 1.2.1.3). Catalysed by aldehyde dehydrogenase (NAD+): A5892_01990, A5892_04860, A5892_18290.
3-Vinylcatechol <=> 2-Hydroxy-6-oxoocta-2,4,7-trienoate. 3-Vinylcatechol + Oxygen <=> 2-Hydroxy-6-oxoocta-2,4,7-trienoate (R05404, EC 1.13.11.2). Catalysed by catechol 2,3-dioxygenase: A5892_07280.
Benzoylacetyl-CoA <=> Benzoyl-CoA. Benzoylacetyl-CoA + CoA <=> Benzoyl-CoA + Acetyl-CoA (R05506, EC 2.3.1.16). Catalysed by acetyl-CoA acyltransferase: A5892_18035.
Phenylpropanoate <=> cis-3-(Carboxy-ethyl)-3,5-cyclo-hexadiene-1,2-diol. Phenylpropanoate + Oxygen + NADH + H+ <=> cis-3-(Carboxy-ethyl)-3,5-cyclo-hexadiene-1,2-diol + NAD+ (R06782, EC 1.14.12.19). Catalysed by 3-phenylpropionate/trans-cinnamate dioxygenase ferredoxin reductase component: A5892_05565.
4-Chlorocatechol <=> 5-Chloro-2-hydroxymuconic semialdehyde. 4-Chlorocatechol + Oxygen <=> 5-Chloro-2-hydroxymuconic semialdehyde (R05406, EC 1.13.11.2). Catalysed by catechol 2,3-dioxygenase: A5892_07280.
Urea-1-carboxylate <=> CO2. Urea-1-carboxylate + H2O <=> 2 CO2 + 2 Ammonia (R00005, EC 3.5.1.54). Catalysed by allophanate hydrolase: A5892_18620.
D-Mannonate <=> 2-Dehydro-3-deoxy-D-gluconate. D-Mannonate <=> 2-Dehydro-3-deoxy-D-gluconate + H2O (R05606, EC 4.2.1.8). Catalysed by mannonate dehydratase: A5892_05720; mannonate dehydratase: A5892_05690.
1-Hydroxymethylnaphthalene <=> 1-Naphthaldehyde. 1-Hydroxymethylnaphthalene + NAD+ <=> 1-Naphthaldehyde + NADH + H+ (R06917, EC 1.1.1.1). Catalysed by S-(hydroxymethyl)glutathione dehydrogenase / alcohol dehydrogenase: A5892_13335; alcohol dehydrogenase, propanol-preferring: A5892_15505, A5892_16570.
(2-Naphthyl)methanol <=> 2-Naphthaldehyde. (2-Naphthyl)methanol + NAD+ <=> 2-Naphthaldehyde + NADH + H+ (R06927, EC 1.1.1.1). Catalysed by S-(hydroxymethyl)glutathione dehydrogenase / alcohol dehydrogenase: A5892_13335; alcohol dehydrogenase, propanol-preferring: A5892_15505, A5892_16570.
Phenylacetonitrile <=> 2-Phenylacetamide. Phenylacetonitrile + H2O <=> 2-Phenylacetamide (R07854, EC 4.2.1.84). Catalysed by nitrile hydratase subunit alpha: A5892_00330; nitrile hydratase subunit beta: A5892_00325.
2-Phenylacetamide <=> Phenylacetic acid. 2-Phenylacetamide + H2O <=> Phenylacetic acid + Ammonia (R02540, EC 3.5.1.4). Catalysed by amidase: A5892_00335, A5892_01675, A5892_02580, A5892_07580, A5892_11505, A5892_12065, amiE.
Phenylacetonitrile <=> Phenylacetic acid. Phenylacetonitrile + 2 H2O <=> Phenylacetic acid + Ammonia (R07855, EC 3.5.5.1). Catalysed by nitrilase: A5892_07225, A5892_16435.
alpha-Oxo-benzeneacetic acid <=> Benzaldehyde. alpha-Oxo-benzeneacetic acid <=> Benzaldehyde + CO2 (R01764, EC 4.1.1.7). Catalysed by benzoylformate decarboxylase: A5892_06775.
Bromoxynil <=> 3,5-Dibromo-4-hydroxybenzamide. Bromoxynil + H2O <=> 3,5-Dibromo-4-hydroxybenzamide (R07780, EC 4.2.1.84). Catalysed by nitrile hydratase subunit alpha: A5892_00330; nitrile hydratase subunit beta: A5892_00325.
Benzonitrile <=> Benzoate. Benzonitrile + 2 H2O <=> Benzoate + Ammonia (R05591, EC 3.5.5.1). Catalysed by nitrilase: A5892_07225, A5892_16435.
Benzonitrile <=> Benzamide. Benzonitrile + H2O <=> Benzamide (R05596, EC 4.2.1.84). Catalysed by nitrile hydratase subunit alpha: A5892_00330; nitrile hydratase subunit beta: A5892_00325.
Benzamide <=> Benzoate. Benzamide + H2O <=> Benzoate + Ammonia (R05590, EC 3.5.1.4). Catalysed by amidase: A5892_00335, A5892_01675, A5892_02580, A5892_07580, A5892_11505, A5892_12065, amiE.
Trinitrotoluene <=> 4-Hydroxylamino-2,6-dinitrotoluene. Trinitrotoluene + 2 NADPH + 2 H+ <=> 4-Hydroxylamino-2,6-dinitrotoluene + 2 NADP+ + H2O (R08014, EC 1.-.-.-). Catalysed by N-ethylmaleimide reductase: A5892_09915.
Trinitrotoluene <=> 4-Hydroxylamino-2,6-dinitrotoluene. Trinitrotoluene + 2 NADH + 2 H+ <=> 4-Hydroxylamino-2,6-dinitrotoluene + 2 NAD+ + H2O (R08017, EC 1.-.-.-). Catalysed by N-ethylmaleimide reductase: A5892_09915.
Trinitrotoluene <=> 2-Hydroxylamino-4,6-dinitrotoluene. Trinitrotoluene + 2 NADH + 2 H+ <=> 2-Hydroxylamino-4,6-dinitrotoluene + 2 NAD+ + H2O (R08042, EC 1.-.-.-). Catalysed by N-ethylmaleimide reductase: A5892_09915.
3-Fluoro-cis,cis-muconate <=> 4-Fluoromuconolactone (R08116, EC 5.5.1.1). Catalysed by muconate cycloisomerase: A5892_16475.
2-Dehydro-3-deoxy-L-fuconate <=> 2,4-Diketo-3-deoxy-L-fuconate. 2-Dehydro-3-deoxy-L-fuconate + NAD+ <=> 2,4-Diketo-3-deoxy-L-fuconate + NADH + H+ (R10690, EC 1.1.1.434). Catalysed by 2-dehydro-3-deoxy-L-fuconate 4-dehydrogenase: A5892_01325.
Methanesulfonic acid <=> Sulfite. Methanesulfonic acid + Reduced FMN + Oxygen <=> FMN + Sulfite + H2O + Formaldehyde (R10206, EC 1.14.14.34, 1.14.14.5). Catalysed by FMN reductase: A5892_17745; alkanesulfonate monooxygenase: A5892_12030, A5892_17890, A5892_19040.
Oxamate <=> Ammonia + Oxalate. Oxamate + H2O <=> Oxalate + Ammonia (R11617, EC 3.5.1.126). Catalysed by oxamate amidohydrolase: A5892_18350.
3,24-Dioxocholest-4-en-26-oyl-CoA <=> 3-Oxochol-4-en-24-oyl-CoA. 3,24-Dioxocholest-4-en-26-oyl-CoA + CoA <=> 3-Oxochol-4-en-24-oyl-CoA + Propanoyl-CoA (R13467, EC 2.3.1.16). Catalysed by acetyl-CoA acyltransferase: A5892_18035.
3,22-Dioxochol-4-en-24-oyl-CoA <=> 3-Oxopregnene-20-carboxyl-CoA. 3,22-Dioxochol-4-en-24-oyl-CoA + CoA <=> 3-Oxopregnene-20-carboxyl-CoA + Acetyl-CoA (R13471, EC 2.3.1.16). Catalysed by acetyl-CoA acyltransferase: A5892_18035.
3-[(3aS,4S,5R,7aS)-5-Hydroxy-7a-methyl-1-oxooctahydro-1H-inden-4-yl]-3-oxopropanoyl-CoA <=> (3aS,4S,5R,7aS)-5-Hydroxy-7a-methyl-1-oxooctahydro-1H-indene-4-carboxyl-CoA + Acetyl-CoA. 3-[(3aS,4S,5R,7aS)-5-Hydroxy-7a-methyl-1-oxooctahydro-1H-inden-4-yl]-3-oxopropanoyl-CoA + CoA <=> (3aS,4S,5R,7aS)-5-Hydroxy-7a-methyl-1-oxooctahydro-1H-indene-4-carboxyl-CoA + Acetyl-CoA (R13479, EC 2.3.1.16). Catalysed by acetyl-CoA acyltransferase: A5892_18035.
9-Carboxy-6-methyl-3,7-dioxononanoyl-CoA <=> 7-Carboxy-4-methyl-5-oxoheptanoyl-CoA. 9-Carboxy-6-methyl-3,7-dioxononanoyl-CoA + CoA <=> 7-Carboxy-4-methyl-5-oxoheptanoyl-CoA + Acetyl-CoA (R13483, EC 2.3.1.16). Catalysed by acetyl-CoA acyltransferase: A5892_18035.
Guanidine <=> Carboxyguanidine. ATP + Guanidine + HCO3- <=> ADP + Orthophosphate + Carboxyguanidine (R13626, EC 6.3.4.26). Catalysed by urea/guanidine carboxylase: A5892_15570, A5892_18615.
Carboxyguanidine <=> Urea-1-carboxylate. Carboxyguanidine + H2O <=> Urea-1-carboxylate + Ammonia (R13628, EC 3.5.1.140). Catalysed by carboxyguanidine deiminase: A5892_15560; carboxyguanidine deiminase: A5892_15565.

The pathway described above: Microbial metabolism in diverse environments - Halotalea alkalilenta
KEGG pathway haa01120

Modules complete in this genome:
Ectoine biosynthesis, aspartate => ectoine (M00033)
Pentose phosphate pathway (Pentose phosphate cycle) (M00004)
Pentose phosphate pathway, oxidative phase, glucose-6P => ribulose-5P (M00006)
Pentose phosphate pathway, non-oxidative phase, fructose-6P => ribose-5P (M00007)
Entner-Doudoroff pathway, glucose-6P => glyceraldehyde-3P + pyruvate (M00008)
Ectoine degradation, ectoine => aspartate (M00919)
Methylcitrate cycle (M00982)

Related pathways:
Glycolysis / Gluconeogenesis; Citrate cycle (TCA cycle); Pentose phosphate pathway; Fructose and mannose metabolism; Ascorbate and aldarate metabolism; Purine metabolism; Glycine, serine and threonine metabolism; Lysine biosynthesis; Lysine degradation; Tyrosine metabolism; Phenylalanine metabolism; Chlorocyclohexane and chlorobenzene degradation; Benzoate degradation; Fluorobenzoate degradation; Phosphonate and phosphinate metabolism; Inositol phosphate metabolism; Pyruvate metabolism; Xylene degradation; Toluene degradation; Chloroalkane and chloroalkene degradation; Naphthalene degradation; Aminobenzoate degradation; Glyoxylate and dicarboxylate metabolism; Nitrotoluene degradation; Styrene degradation; Methane metabolism; Carbon fixation by Calvin cycle; Other carbon fixation pathways; Vitamin B6 metabolism; Nicotinate and nicotinamide metabolism; Atrazine degradation; Limonene degradation; Pinene, camphor and geraniol degradation; Nitrogen metabolism; Sulfur metabolism; Caprolactam degradation
